Gut microbiome atlas model msp_1299: Pentose and glucuronate interconversions
Organism: Faecalitalea sp. Marseille-P3755 (metagenomic species pangenome msp_1299)
3 reactions.
The model file names no subsystems; reactions are grouped by the subsystem or pathway that their identifiers have in BiGG, VMH, KEGG or MetaCyc, so a group may be only a fragment of its pathway.

1. UTP:alpha-D-glucose-1-phosphate uridylyltransferase (rxn00213), EC 2.7.7.9
   UTP + Glucose-1-phosphate <-> PPi + UDP-glucose  (cytosol)

2. D-xylose:NADP+ 1-oxidoreductase (rxn01042), EC 1.1.1.179
   NADP + Xylose <-> NADPH + H+ + D-Xylonolactone  (cytosol)

3. L-ribulose-5-phosphate 4-epimerase (rxn04082), EC 5.1.3.4
   L-ribulose-5-phosphate <-> D-Xylulose5-phosphate  (cytosol)